Teichoic acid biosynthesis - Rhodopseudomonas palustris HaA2
KEGG pathway rpb00552
Organism: Rhodopseudomonas palustris HaA2 (Prokaryotes > Bacteria > Alphaproteobacteria > Rhodopseudomonas)
The steps and any description are KEGG's general ones. This genome's genes are matched to them by orthology.
Class: Metabolism > Glycan biosynthesis and metabolism

Teichoic acids (TAs) are a class of cell surface glycopolymers found in the cell wall of Gram-positive bacteria. They are anionic polymers consisting of glycerol phosphate (GroP) or ribitol phosphate (RboP) repeat units linked by phosphodiester bonds. There are two types of teichoic acids: wall teichoic acid (WTA), which is attached to peptidoglycan by a disaccharide linkage unit, and lipoteichoic acid (LTA), which is attached to the plasma membrane by the Glc-DAG anchor. The repat units of both WTA and LTA may further be modified by glycosyl residues and/or D-alanine esters, generating structural variations.

## Reactions
  di-trans,poly-cis-Undecaprenyl diphosphate => di-trans,poly-cis-Undecaprenyl phosphate. di-trans,poly-cis-Undecaprenyl diphosphate + H2O <=> di-trans,poly-cis-Undecaprenyl phosphate + Orthophosphate (R05627, EC 3.6.1.27). Catalysed by undecaprenyl-diphosphatase: RPB_0661.
  N-Acetyl-alpha-D-glucosaminyl-diphospho-ditrans,octacis-undecaprenol + UDP-N-acetyl-D-mannosamine => N-Acetyl-beta-D-mannosaminyl-(1->4)-N-acetyl-alpha-D-glucosaminyl-diphospho-ditrans,octacis-undecaprenol. UDP-N-acetyl-D-mannosamine + N-Acetyl-alpha-D-glucosaminyl-diphospho-ditrans,octacis-undecaprenol <=> N-Acetyl-beta-D-mannosaminyl-(1->4)-N-acetyl-alpha-D-glucosaminyl-diphospho-ditrans,octacis-undecaprenol + UDP (R06129, EC 2.4.1.187). Catalysed by N-acetylglucosaminyldiphosphoundecaprenol N-acetyl-beta-D-mannosaminyltransferase: RPB_1011.
